One subsystem of AGORA2 Salmonella enterica subsp enterica serovar Enteritidis str CDC 2010K 1882, a genome-scale metabolic model of Salmonella enterica subsp enterica serovar Enteritidis str CDC 2010K 1882, version 2.01: 33 reactions and 32 genes.

1. 5-deoxyadenosine nuclosidase
   5-Deoxyadenosine + H2O -> 5-deoxyribose + Adenine  (cytosol)

2. acetylornithine transaminase, EC 2.6.1.11
   N(2)-acetyl-L-ornithine + 2-Oxoglutarate <-> 2-acetamido-5-oxopentanoate + L-glutamate  (cytosol)
   Genes: 882872.3.354_7.peg

3. glutamate 5-kinase, EC 2.7.2.11
   ATP + L-glutamate -> ADP + L-Glutamate 5-phosphate  (cytosol)
   Genes: 882872.3.3525.peg

4. Glutamate-5-semialdehyde dehydrogenase, reversible, EC 1.2.1.41
   L-Glutamate 5-phosphate + H+ + NADPH <-> L-Glutamate 5-semialdehyde + NADP+ + phosphate  (cytosol)
   Genes: 882872.3.3526.peg

5. ornithine transacetylase, EC 2.3.1.35
   N(2)-acetyl-L-ornithine + L-glutamate <-> N-acetyl-L-glutamate(2-) + Ornithine  (cytosol)
   Genes: 882872.3.355.peg

6. acetylglutamate kinase, EC 2.7.2.8
   N-acetyl-L-glutamate(2-) + ATP -> N-acetyl-L-gamma-glutamyl phosphate(3-) + ADP  (cytosol)
   Genes: SEEE1882_RS25640

7. Adenosylmethionine Decarboxylase, EC 4.1.1.50
   S-Adenosyl-L-methionine + H+ -> S-Adenosylmethioninamine + CO2  (cytosol)
   Genes: SEEE1882_RS27295

8. allophanate hydrolase, EC 3.5.1.54
   Allophanate + H2O + 3 H+ -> 2 CO2 + 2 Ammonium  (cytosol)
   Genes: SEEE1882_RS42465 and SEEE1882_RS42470

9. amidase, EC 3.5.1.4
   4-Guanidinobutanamide + H2O -> 4-Guanidinobutanoate + Ammonium  (cytosol)
   Genes: SEEE1882_RS40500 or SEEE1882_RS42050

10. amidase, EC 3.5.1.4
   H2O + 2-Phenylacetamide -> Ammonium + phenylacetate  (cytosol)
   Genes: SEEE1882_RS42050 or SEEE1882_RS40500

11. amidase, EC 3.5.1.4
   Acetamide + H2O -> Acetate + Ammonium  (cytosol)
   Genes: SEEE1882_RS42050 or SEEE1882_RS40500

12. amidase, EC 3.5.1.4
   Acrylamide + H2O -> acrylate + Ammonium  (cytosol)
   Genes: SEEE1882_RS42050 or SEEE1882_RS40500

13. Arginine deiminase, EC 3.5.3.6
   L-arginine + H2O -> L-citrulline + Ammonium  (cytosol)
   Genes: SEEE1882_RS27870

14. arginine decarboxylase, EC 4.1.1.19
   L-arginine + H+ -> agmatinium(2+) + CO2  (cytosol)
   Genes: SEEE1882_RS28595 or SEEE1882_RS30365

15. agmatinase, EC 3.5.3.11
   agmatinium(2+) + H2O -> Putrescine + Urea  (cytosol)
   Genes: SEEE1882_RS30410

16. Putrescine Transaminase, EC 2.6.1.29
   2-Oxoglutarate + Putrescine -> 4-Aminobutanal + L-glutamate  (cytosol)
   Genes: SEEE1882_RS29715

17. Arginine succinyltransferase, EC 2.3.1.109
   L-arginine + Succinyl-CoA -> CoA + H+ + N2-Succinyl-L-arginine  (cytosol)
   Genes: SEEE1882_RS35475

18. Succinylarginine dihydrolase, EC 2.6.1.69
   2 H2O + 2 H+ + N2-Succinyl-L-arginine -> CO2 + 2 Ammonium + N2-Succinyl-L-ornithine  (cytosol)
   Genes: SEEE1882_RS35465

19. Succinylornithine transaminase, EC 2.6.1.81
   2-Oxoglutarate + N2-Succinyl-L-ornithine -> L-glutamate + N2-Succinyl-L-glutamate 5-semialdehyde  (cytosol)
   Genes: SEEE1882_RS35480

20. Succinylglutamic semialdehyde dehydrogenase, EC 1.2.1.71
   H2O + NAD+ + N2-Succinyl-L-glutamate 5-semialdehyde -> 2 H+ + NADH + N2-Succinyl-L-glutamate  (cytosol)
   Genes: SEEE1882_RS35470

21. Succinylglutamate desuccinylase, EC 3.5.1.96
   H2O + N2-Succinyl-L-glutamate -> L-glutamate + Succinate  (cytosol)
   Genes: SEEE1882_RS35460

22. Carbamate kinase, EC 2.7.2.2
   ATP + CO2 + Ammonium <-> ADP + Carbamoyl phosphate + 2 H+  (cytosol)
   Genes: SEEE1882_RS41600 or SEEE1882_RS27875

23. L-Erythro-4-Hydroxyglutamate:2-Oxoglutarate Aminotransferase, EC 2.6.1.1
   2-Oxoglutarate + erythro-4-hydroxy-L-glutamate(1-) -> 4-hydroxy-2-oxoglutarate(2-) + L-glutamate  (cytosol)
   Genes: SEEE1882_RS25725 or SEEE1882_RS45440

24. 2-dehydro-3-deoxy-phosphogluconate aldolase, EC 4.1.2.14
   4-hydroxy-2-oxoglutarate(2-) <-> glyoxylate + Pyruvate  (cytosol)
   Genes: SEEE1882_RS44345 and (SEEE1882_RS32070 or SEEE1882_RS27965 or SEEE1882_RS44345)

25. methylthioadenosine nucleosidase, EC 3.2.2.16
   5-Methylthioadenosine + H2O -> 5-Methylthio-D-ribose + Adenine  (cytosol)
   Genes: SEEE1882_RS27505 and SEEE1882_RS27505

26. L-ProlineNADP+ 5-oxidoreductase, EC 1.5.1.2
   NADP+ + L-proline <-> 1-Pyrroline-5-carboxylate + 2 H+ + NADPH  (cytosol)
   Genes: SEEE1882_RS40890

27. L-ProlineNAD+ 5-Oxidoreductase, EC 1.5.1.2, 1.5.99.8
   NAD+ + L-proline -> 1-Pyrroline-5-carboxylate + 2 H+ + NADH  (cytosol)
   Genes: SEEE1882_RS40890

28. Proline Dehydrogenase, EC 1.5.-.-, 1.5.99.8
   FAD + L-proline -> 1-Pyrroline-5-carboxylate + FADH2 + H+  (cytosol)
   Genes: SEEE1882_RS45040

29. Proline dehydrogenase (trans-4-Hydroxy-L-proline), EC 1.5.99.8
   trans-4-hydroxy-L-proline + FAD <-> L-1-Pyrroline-3-hydroxy-5-carboxylate + FADH2 + H+  (cytosol)
   Genes: SEEE1882_RS45040

30. Glutathionylspermidine amidase, EC 3.5.1.78
   Glutathionylspermidine + H2O -> Reduced glutathione + Spermidine  (cytosol)
   Genes: SEEE1882_RS30110

31. Glutathionylspermidine synthetase, EC 6.3.1.8
   ATP + Reduced glutathione + Spermidine -> ADP + Glutathionylspermidine + H+ + phosphate  (cytosol)
   Genes: SEEE1882_RS30110

32. Spermidine acetyltransferase, EC 2.3.1.57
   Acetyl-CoA + Spermidine -> N(1)-acetylspermidinium(2+) + CoA + H+  (cytosol)
   Genes: SEEE1882_RS34520

33. Spermidine acetyltransferase (N8), EC 2.3.1.57, 2.6.1.29
   Acetyl-CoA + Spermidine -> CoA + H+ + N(8)-acetylspermidinium(2+)  (cytosol)
   Genes: SEEE1882_RS34520

Subsystem: Arginine and proline metabolism